# Nucleotide metabolism - Mycoplasmopsis edwardii
KEGG pathway medw01232
Organism: Mycoplasmopsis edwardii (Prokaryotes > Bacteria > Mycoplasmatota > Mycoplasmopsis)
Genes are placed on KEGG's reference pathway by orthology. The organism may not use every step.
Class: Pathway map

Pyrimidine ribonucleotide biosynthesis, UMP => UDP/UTP,CDP/CTP (module M00052, partly present):
Step 1: UMP <=> UDP. ATP + UMP <=> ADP + UDP (R00158, EC 2.7.4.22). Catalysed by uridylate kinase: pyrH_2 (NCTC10132_01373).
Step 2: UDP <=> UTP. Reaction R00156. No gene is listed for this step.
Step 3: UTP => CTP. ATP + UTP + Ammonia <=> ADP + Orthophosphate + CTP (R00571, EC 6.3.4.2). Catalysed by CTP synthase: pyrG_1 (NCTC10132_00328), pyrG_2 (NCTC10132_00329). Alternatively: ATP + UTP + L-Glutamine + H2O <=> ADP + Orthophosphate + CTP + L-Glutamate (R00573, EC 6.3.4.2). Catalysed by CTP synthase: pyrG_1, pyrG_2.
Step 4: CTP <=> CDP. Reaction R00570. No gene is listed for this step.

Further reactions:
Inosine <=> Hypoxanthine. Inosine + Orthophosphate <=> Hypoxanthine + alpha-D-Ribose 1-phosphate (R01863, EC 2.4.2.1). Catalysed by purine-nucleoside phosphorylase: MCYN0344 (NCTC10132_00959).
AMP <=> ADP. ATP + AMP <=> 2 ADP (R00127, EC 2.7.4.3). Catalysed by adenylate kinase: MCYN0050 (NCTC10132_00003).
GMP <=> GDP. ATP + GMP <=> ADP + GDP (R00332, EC 2.7.4.8). Catalysed by guanylate kinase: MCYN0206 (NCTC10132_00287).
Guanosine <=> Guanine. Guanosine + Orthophosphate <=> Guanine + alpha-D-Ribose 1-phosphate (R02147, EC 2.4.2.1). Catalysed by purine-nucleoside phosphorylase: MCYN0344.
Adenine <=> AMP. AMP + Diphosphate <=> Adenine + 5-Phospho-alpha-D-ribose 1-diphosphate (R00190, EC 2.4.2.7). Catalysed by adenine phosphoribosyltransferase: MCYN0731 (NCTC10132_00142).
Hypoxanthine => IMP. IMP + Diphosphate <=> Hypoxanthine + 5-Phospho-alpha-D-ribose 1-diphosphate (R01132, EC 2.4.2.8). Catalysed by hypoxanthine phosphoribosyltransferase: hpt (NCTC10132_01193).
Deoxyguanosine <=> Guanine. Deoxyguanosine + Orthophosphate <=> Guanine + 2-Deoxy-D-ribose 1-phosphate (R01969, EC 2.4.2.1). Catalysed by purine-nucleoside phosphorylase: MCYN0344.
Guanine => GMP. GMP + Diphosphate <=> Guanine + 5-Phospho-alpha-D-ribose 1-diphosphate (R01229, EC 2.4.2.8). Catalysed by hypoxanthine phosphoribosyltransferase: hpt.
dGMP <=> dGDP. ATP + dGMP <=> ADP + dGDP (R02090, EC 2.7.4.8). Catalysed by guanylate kinase: MCYN0206.
Uracil => UMP. UMP + Diphosphate <=> Uracil + 5-Phospho-alpha-D-ribose 1-diphosphate (R00966, EC 2.4.2.9). Catalysed by uracil phosphoribosyltransferase: MCYN0673 (NCTC10132_00351).
Uridine <=> Uracil. Uridine + Orthophosphate <=> Uracil + alpha-D-Ribose 1-phosphate (R01876, EC 2.4.2.2). Catalysed by pyrimidine-nucleoside phosphorylase: pdp_1 (NCTC10132_00957), pdp_2 (NCTC10132_00958).
CMP <=> CDP. ATP + CMP <=> ADP + CDP (R00512, EC 2.7.4.25). Catalysed by CMP/dCMP kinase: cmk_2 (NCTC10132_01258).
Cytidine => Uridine. Cytidine + H2O <=> Uridine + Ammonia (R01878, EC 3.5.4.5). Catalysed by cytidine deaminase: MCYN0572 (NCTC10132_00868).
Cytidine <=> Cytosine. Cytidine + Orthophosphate <=> Cytosine + alpha-D-Ribose 1-phosphate (R02296, EC 2.4.2.2). Catalysed by pyrimidine-nucleoside phosphorylase: pdp_1, pdp_2.
dCMP <=> dCDP. ATP + dCMP <=> ADP + dCDP (R01665, EC 2.7.4.25). Catalysed by CMP/dCMP kinase: cmk_2.
Deoxycytidine => Deoxyuridine. Deoxycytidine + H2O <=> Deoxyuridine + Ammonia (R02485, EC 3.5.4.5). Catalysed by cytidine deaminase: MCYN0572.
Thymidine <=> Thymine. Thymidine + Orthophosphate <=> Thymine + 2-Deoxy-D-ribose 1-phosphate (R01570, EC 2.4.2.2). Catalysed by pyrimidine-nucleoside phosphorylase: pdp_1, pdp_2.
Adenosine <=> Adenine. Adenosine + Orthophosphate <=> Adenine + alpha-D-Ribose 1-phosphate (R01561, EC 2.4.2.1). Catalysed by purine-nucleoside phosphorylase: MCYN0344.
Xanthine => Xanthosine 5'-phosphate. Xanthosine 5'-phosphate + Diphosphate <=> Xanthine + 5-Phospho-alpha-D-ribose 1-diphosphate (R02142, EC 2.4.2.8). Catalysed by hypoxanthine phosphoribosyltransferase: hpt.
Xanthosine <=> Xanthine. Xanthosine + Orthophosphate <=> Xanthine + alpha-D-Ribose 1-phosphate (R02297, EC 2.4.2.1). Catalysed by purine-nucleoside phosphorylase: MCYN0344.
Deoxyinosine <=> Hypoxanthine. Deoxyinosine + Orthophosphate <=> Hypoxanthine + 2-Deoxy-D-ribose 1-phosphate (R02748, EC 2.4.2.1). Catalysed by purine-nucleoside phosphorylase: MCYN0344.
dAMP <=> dADP. ATP + dAMP <=> ADP + dADP (R01547, EC 2.7.4.3). Catalysed by adenylate kinase: MCYN0050.
Deoxyadenosine <=> Adenine. Deoxyadenosine + Orthophosphate <=> Adenine + 2-Deoxy-D-ribose 1-phosphate (R02557, EC 2.4.2.1). Catalysed by purine-nucleoside phosphorylase: MCYN0344.
